Pyrimidine catabolism in an organism or community that the file does not name
Subsystem of 700097 (SBRG/Pseudomonas_putida_GEMs), a genome-scale metabolic model of an organism or community that the file does not name. It holds 3 reactions and 4 genes.
The model file names no subsystems; reactions are grouped by the subsystem or pathway that their identifiers have in BiGG, VMH, KEGG or MetaCyc, so a group may be only a fragment of its pathway.

1. dihydropyrimidinase 5 6 dihydrouracil (DHPM1), EC 3.5.2.2
   5,6-dihydrouracil + H2O -> N-Carbamoyl-beta-alanine + H+  (cytosol)
   Genes: pydB

2. b ureidopropionase (UPPN), EC 3.5.1.6
   N-Carbamoyl-beta-alanine + H2O + 2 H+ -> Beta-Alanine + CO2 + Ammonium  (cytosol)
   Genes: PP_4034

3. dihydrouracil dehydrogenase NADP (DURAD), EC 1.3.1.2
   5,6-dihydrouracil + NADP+ <-> H+ + NADPH + Uracil  (cytosol)
   Genes: pydA and pydX

Genes: PP_4034, pydB, pydA, pydX